Fatty acid oxidation in Homo sapiens (part 7 of 7)
Subsystem of ecModel (SysBioChalmers/EnzymeConstrained_humanModels), a genome-scale metabolic model of Homo sapiens. It holds 975 reactions and 58 genes.

reaction | equation | compartment | EC | gene rule | PMID
Fatty Acid Beta Oxidation (C22:7->C22:6), Mitochondrial (No1) | H+ [mitochondria] + NADPH [mitochondria] + 2,4,7,10,13,16,19-Docosaheptenoyl Coenzyme A [mitochondria] + 2.924e-05 prot_Q16698 [extracellular] => NADP+ [mitochondria] + 3,7,10,13,16,19-Docosahexenoyl Coenzyme A [mitochondria] | several | - | DECR1 | -
Isomerization (C22:6), Mitochondrial (No1) | 3,7,10,13,16,19-Docosahexenoyl Coenzyme A [mitochondria] + 1.0175e-05 prot_P42126 [extracellular] => 2,7,10,13,16,19-Docosahexenoyl Coenzyme A [mitochondria] | several | - | ECI1 | -
Fatty Acid Beta Oxidation (C22:6->C20:5), Mitochondrial (No1) | CoA [mitochondria] + H2O [mitochondria] + NAD+ [mitochondria] + 2,7,10,13,16,19-Docosahexenoyl Coenzyme A [mitochondria] + 6.825e-06 prot_P49748 [extracellular] + 6.825e-06 prot_P40939 [extracellular] + 6.825e-06 prot_P55084 [extracellular] => acetyl-CoA [mitochondria] + H+ [mitochondria] + NADH [mitochondria] + 5,8,11,14,17-Eicosapentenoyl Coenzyme A [mitochondria] | several | - | ACADVL and HADHA and HADHB | -
Fatty Acid Beta Oxidation (C20:5->C18:5), Mitochondrial (No1) | CoA [mitochondria] + FAD [mitochondria] + H2O [mitochondria] + NAD+ [mitochondria] + 5,8,11,14,17-Eicosapentenoyl Coenzyme A [mitochondria] + 6.825e-06 prot_P49748 [extracellular] + 6.825e-06 prot_P40939 [extracellular] + 6.825e-06 prot_P55084 [extracellular] => acetyl-CoA [mitochondria] + FADH2 [mitochondria] + H+ [mitochondria] + NADH [mitochondria] + 3,6,9,12,15-Octadecapentenoyl Coenzyme A [mitochondria] | several | - | ACADVL and HADHA and HADHB | -
Isomerization (C18:5), Mitochondrial (No1) | 3,6,9,12,15-Octadecapentenoyl Coenzyme A [mitochondria] + 1.0175e-05 prot_P42126 [extracellular] => 2,6,9,12,15-Octadecapentenoyl Coenzyme A [mitochondria] | several | - | ECI1 | -
Fatty Acid Beta Oxidation (C18:5->C16:4), Mitochondrial (No1) | CoA [mitochondria] + H2O [mitochondria] + NAD+ [mitochondria] + 2,6,9,12,15-Octadecapentenoyl Coenzyme A [mitochondria] + 6.825e-06 prot_P49748 [extracellular] + 6.825e-06 prot_P40939 [extracellular] + 6.825e-06 prot_P55084 [extracellular] => acetyl-CoA [mitochondria] + H+ [mitochondria] + NADH [mitochondria] + 4,7,10,13-Hexadecatetraenoyl Coenzyme A [mitochondria] | several | - | ACADVL and HADHA and HADHB | -
Hydrolysis of 5, 8, 11, 14, 17-Eicosapentenoylcoa to 5, 8, 11, 14, 17-Eicosapentenoic Acid (arm) | H2O + 5,8,11,14,17-Eicosapentenoyl Coenzyme A => pmet_5EIPENCm | mitochondria | - | ACOT7 or ACOT8 or ACOT13 or ACOT2 | -
Hydrolysis of 5, 8, 11, 14, 17-Eicosapentenoylcoa to 5, 8, 11, 14, 17-Eicosapentenoic Acid (No1) | 8.4175e-07 prot_O00154 [extracellular] + pmet_5EIPENCm [mitochondria] => CoA [mitochondria] + H+ [mitochondria] + 5,8,11,14,17-Eicosapentenoic Acid [mitochondria] | several | - | ACOT7 | -
Hydrolysis of 5, 8, 11, 14, 17-Eicosapentenoylcoa to 5, 8, 11, 14, 17-Eicosapentenoic Acid (No2) | 1.5964e-07 prot_O14734 [extracellular] + pmet_5EIPENCm [mitochondria] => CoA [mitochondria] + H+ [mitochondria] + 5,8,11,14,17-Eicosapentenoic Acid [mitochondria] | several | - | ACOT8 | -
Hydrolysis of 5, 8, 11, 14, 17-Eicosapentenoylcoa to 5, 8, 11, 14, 17-Eicosapentenoic Acid (No3) | 1.5964e-07 prot_Q9NPJ3 [extracellular] + pmet_5EIPENCm [mitochondria] => CoA [mitochondria] + H+ [mitochondria] + 5,8,11,14,17-Eicosapentenoic Acid [mitochondria] | several | - | ACOT13 | -
Hydrolysis of 5, 8, 11, 14, 17-Eicosapentenoylcoa to 5, 8, 11, 14, 17-Eicosapentenoic Acid (No4) | 8.4175e-07 prot_P49753 [extracellular] + pmet_5EIPENCm [mitochondria] => CoA [mitochondria] + H+ [mitochondria] + 5,8,11,14,17-Eicosapentenoic Acid [mitochondria] | several | - | ACOT2 | -
Fatty Acid Omega Oxidation (C22->W-Ohc22), Endoplasmatic Reticulum (No1) | behenic acid [endoplasmic reticulum] + NADPH [endoplasmic reticulum] + O2 [endoplasmic reticulum] + 0.0006065 prot_P78329 [extracellular] + 0.0006065 prot_Q08477 [extracellular] => H2O [endoplasmic reticulum] + NADP+ [endoplasmic reticulum] + W-Hydroxydocosanoicacid [endoplasmic reticulum] | several | - | CYP4F2 and CYP4F3 | -
Transport of W-Hydroxydocosanoic Acid by Diffusion | W-Hydroxydocosanoicacid [endoplasmic reticulum] => W-Hydroxydocosanoicacid [cytosol] | several | - | - | -
Transport of W-Hydroxydocosanoic Acid by Diffusion (reversible) | W-Hydroxydocosanoicacid [cytosol] => W-Hydroxydocosanoicacid [endoplasmic reticulum] | several | - | - | -
Fatty Acid Omega Oxidation (W-Ohc22->C22Dc) (No1) | H2O [cytosol] + 2 NAD+ [cytosol] + W-Hydroxydocosanoicacid [cytosol] + 0.00015873 prot_P11766 [extracellular] + 0.00015873 prot_P51648 [extracellular] => 2 H+ [cytosol] + 2 NADH [cytosol] + Docosanedioicacid [cytosol] | several | - | ALDH3A2 and ADH5 | -
Fatty Acid Beta Oxidation (C24:1->C22:1), Peroxisomal (No1) | (15Z)-tetracosenoyl-CoA [peroxisome] + CoA [peroxisome] + H2O [peroxisome] + NAD+ [peroxisome] + O2 [peroxisome] + 1.5288e-07 prot_Q08426 [extracellular] + 1.5288e-07 prot_Q15067 [extracellular] + 1.5288e-07 prot_P09110 [extracellular] + 1.5288e-07 prot_P51659 [extracellular] => acetyl-CoA [peroxisome] + H+ [peroxisome] + H2O2 [peroxisome] + NADH [peroxisome] + 13-Docosenoyl Coenzyme A [peroxisome] | several | - | ACAA1 and EHHADH and HSD17B4 and ACOX1 | -
Fatty Acid Beta Oxidation (C22:1->C20:1), Peroxisomal (No1) | CoA [peroxisome] + H2O [peroxisome] + NAD+ [peroxisome] + O2 [peroxisome] + 13-Docosenoyl Coenzyme A [peroxisome] + 1.5288e-07 prot_Q08426 [extracellular] + 1.5288e-07 prot_Q15067 [extracellular] + 1.5288e-07 prot_P09110 [extracellular] + 1.5288e-07 prot_P51659 [extracellular] => acetyl-CoA [peroxisome] + H+ [peroxisome] + H2O2 [peroxisome] + NADH [peroxisome] + 11-Eicosenoyl Coenzyme A [peroxisome] | several | - | ACAA1 and EHHADH and HSD17B4 and ACOX1 | -
Fatty Acid Beta Xoidation (C20:1->C18:1), Peroxisomal (No1) | CoA [peroxisome] + H2O [peroxisome] + NAD+ [peroxisome] + O2 [peroxisome] + 11-Eicosenoyl Coenzyme A [peroxisome] + 1.5288e-07 prot_Q08426 [extracellular] + 1.5288e-07 prot_Q15067 [extracellular] + 1.5288e-07 prot_P09110 [extracellular] + 1.5288e-07 prot_P51659 [extracellular] => acetyl-CoA [peroxisome] + H+ [peroxisome] + H2O2 [peroxisome] + NADH [peroxisome] + 9-Octadecenoyl Coenzyme A [peroxisome] | several | - | ACAA1 and EHHADH and HSD17B4 and ACOX1 | -
Fatty Acid Beta Xoidation (C18:1->C16:1), Peroxisomal (No1) | CoA [peroxisome] + H2O [peroxisome] + NAD+ [peroxisome] + O2 [peroxisome] + 9-Octadecenoyl Coenzyme A [peroxisome] + 1.5288e-07 prot_Q08426 [extracellular] + 1.5288e-07 prot_Q15067 [extracellular] + 1.5288e-07 prot_P09110 [extracellular] + 1.5288e-07 prot_P51659 [extracellular] => acetyl-CoA [peroxisome] + H+ [peroxisome] + H2O2 [peroxisome] + NADH [peroxisome] + 7-Hexadecenoyl Coenzyme A [peroxisome] | several | - | ACAA1 and EHHADH and HSD17B4 and ACOX1 | -
Fatty Acid Beta Xoidation (C16:1->C14:1), Peroxisomal (No1) | CoA [peroxisome] + H2O [peroxisome] + NAD+ [peroxisome] + O2 [peroxisome] + 7-Hexadecenoyl Coenzyme A [peroxisome] + 1.5288e-07 prot_Q08426 [extracellular] + 1.5288e-07 prot_Q15067 [extracellular] + 1.5288e-07 prot_P09110 [extracellular] + 1.5288e-07 prot_P51659 [extracellular] => acetyl-CoA [peroxisome] + H+ [peroxisome] + H2O2 [peroxisome] + NADH [peroxisome] + 5-Tetradecenoyl Coenzyme A [peroxisome] | several | - | ACAA1 and EHHADH and HSD17B4 and ACOX1 | -
Fatty Acid Beta Xoidation (C14:1->C12:1), Peroxisomal (No1) | CoA [peroxisome] + H2O [peroxisome] + NAD+ [peroxisome] + O2 [peroxisome] + 5-Tetradecenoyl Coenzyme A [peroxisome] + 1.5288e-07 prot_Q08426 [extracellular] + 1.5288e-07 prot_Q15067 [extracellular] + 1.5288e-07 prot_P09110 [extracellular] + 1.5288e-07 prot_P51659 [extracellular] => (3Z)-dodecenoyl-CoA [peroxisome] + acetyl-CoA [peroxisome] + H+ [peroxisome] + H2O2 [peroxisome] + NADH [peroxisome] | several | - | ACAA1 and EHHADH and HSD17B4 and ACOX1 | -
Fatty Acid Omega Oxidation (W-Ohc16->C16Dc) (No1) | 16-hydroxyhexadecanoic acid [cytosol] + H2O [cytosol] + 2 NAD+ [cytosol] + 0.00015873 prot_P11766 [extracellular] + 0.00015873 prot_P51648 [extracellular] => 2 H+ [cytosol] + 2 NADH [cytosol] + Hexadecanediocacid [cytosol] | several | - | ALDH3A2 and ADH5 | -
Transport of Hexadecanedioc Acid by Diffusion | Hexadecanediocacid [cytosol] => Hexadecanediocacid [endoplasmic reticulum] | several | - | - | -
Transport of Hexadecanedioc Acid by Diffusion (reversible) | Hexadecanediocacid [endoplasmic reticulum] => Hexadecanediocacid [cytosol] | several | - | - | -
Fatty Acid Activation (C16Dc), Endoplasmatic Reticulum (No1) | ATP [endoplasmic reticulum] + CoA [endoplasmic reticulum] + Hexadecanediocacid [endoplasmic reticulum] + 0.0095785 prot_Q9ULC5 [extracellular] => AMP [endoplasmic reticulum] + PPi [endoplasmic reticulum] + Hexadecanedioyl Coenzyme A [endoplasmic reticulum] | several | - | ACSL5 | -
Fatty Acid Beta Oxidation Trans (C18:2->C16:2), Mitochondrial (No1) | (6Z,9Z)-octadecadienoyl-CoA [mitochondria] + CoA [mitochondria] + FAD [mitochondria] + H2O [mitochondria] + NAD+ [mitochondria] + 6.825e-06 prot_P49748 [extracellular] + 6.825e-06 prot_P40939 [extracellular] + 6.825e-06 prot_P55084 [extracellular] => acetyl-CoA [mitochondria] + FADH2 [mitochondria] + H+ [mitochondria] + NADH [mitochondria] + Trans7,10-Hexadecadienoyl Coenzyme A [mitochondria] | several | - | ACADVL and HADHA and HADHB | -
Fatty Acid Beta Oxidation (C16:2->C16:2Oh), Mitochondrial (No1) | FAD [mitochondria] + H2O [mitochondria] + Trans7,10-Hexadecadienoyl Coenzyme A [mitochondria] + 2.3837e-06 prot_P49748 [extracellular] + 2.3837e-06 prot_P40939 [extracellular] => FADH2 [mitochondria] + 3-Hydroxy Trans7,10-Hexadecadienoyl Coenzyme A [mitochondria] | several | - | ACADVL and HADHA | -
Fatty Acid Beta Oxidation Trans (C16:2->C14:2), Mitochondrial (No1) | CoA [mitochondria] + FAD [mitochondria] + H2O [mitochondria] + NAD+ [mitochondria] + Trans7,10-Hexadecadienoyl Coenzyme A [mitochondria] + 6.825e-06 prot_P49748 [extracellular] + 6.825e-06 prot_P40939 [extracellular] + 6.825e-06 prot_P55084 [extracellular] => acetyl-CoA [mitochondria] + FADH2 [mitochondria] + H+ [mitochondria] + NADH [mitochondria] + Trans5,8Tetradecadienoyl Coenzyme A [mitochondria] | several | - | ACADVL and HADHA and HADHB | -
Fatty Acid Beta Oxidation (C14:2->C14:2Oh), Mitochondrial (No1) | FAD [mitochondria] + H2O [mitochondria] + Trans5,8Tetradecadienoyl Coenzyme A [mitochondria] + 2.3837e-06 prot_P49748 [extracellular] + 2.3837e-06 prot_P40939 [extracellular] => FADH2 [mitochondria] + 3-Hydroxy Trans5,8Tetradecadienoyl Coenzyme A [mitochondria] | several | - | ACADVL and HADHA | -
Fatty Acid Beta Oxidation Trans (C14:2->C12:2), Mitochondrial (No1) | CoA [mitochondria] + FAD [mitochondria] + H2O [mitochondria] + NAD+ [mitochondria] + Trans5,8Tetradecadienoyl Coenzyme A [mitochondria] + 6.825e-06 prot_P49748 [extracellular] + 6.825e-06 prot_P40939 [extracellular] + 6.825e-06 prot_P55084 [extracellular] => acetyl-CoA [mitochondria] + FADH2 [mitochondria] + H+ [mitochondria] + NADH [mitochondria] + Trans3,6Dodecadienoyl Coenzyme A [mitochondria] | several | - | ACADVL and HADHA and HADHB | -
Isomerization Trans (C12:2), Mitochondrial (No1) | Trans3,6Dodecadienoyl Coenzyme A [mitochondria] + 1.0175e-05 prot_P42126 [extracellular] => Trans2,6Dodecadienoyl Coenzyme A [mitochondria] | several | - | ECI1 | -
Fatty Acid Beta Oxidation Trans (C12:2->C10:1), Mitochondrial (No1) | CoA [mitochondria] + H2O [mitochondria] + NAD+ [mitochondria] + Trans2,6Dodecadienoyl Coenzyme A [mitochondria] + 1.5288e-07 prot_P30084 [extracellular] + 1.5288e-07 prot_Q16836 [extracellular] + 1.5288e-07 prot_P42765 [extracellular] => acetyl-CoA [mitochondria] + H+ [mitochondria] + NADH [mitochondria] + Trans4Decenoyl Coenzyme A [mitochondria] | several | - | ECHS1 and HADH and ACAA2 | -
Fatty Acid Beta Oxidation Trans (C10:1->C10:2), Mitochondrial (No1) | FAD [mitochondria] + Trans4Decenoyl Coenzyme A [mitochondria] + 1.4468e-05 prot_P11310 [extracellular] => FADH2 [mitochondria] + Cis2Trans4Decadienoyl Coenzyme A [mitochondria] | several | - | ACADM | -
Fatty Acid Beta Oxidation Trans (C10:2->C10:1), Mitochondrial (No1) | H+ [mitochondria] + NADPH [mitochondria] + Cis2Trans4Decadienoyl Coenzyme A [mitochondria] + 2.924e-05 prot_Q16698 [extracellular] => NADP+ [mitochondria] + trans-3-decenoyl-CoA [mitochondria] | several | - | DECR1 | -
Hydrolysis of Trans7, 10-Hexadecadienoylcoa to 7Z, 10Z-Hexadecadienoic Acid (arm) | H2O + Trans7,10-Hexadecadienoyl Coenzyme A => pmet_THEXDDm | mitochondria | - | ACOT7 or ACOT8 or ACOT13 or ACOT2 | -
Hydrolysis of Trans7, 10-Hexadecadienoylcoa to 7Z, 10Z-Hexadecadienoic Acid (No1) | 8.4175e-07 prot_O00154 [extracellular] + pmet_THEXDDm [mitochondria] => CoA [mitochondria] + H+ [mitochondria] + 7Z,10Z-Hexadecadienoic Acid [mitochondria] | several | - | ACOT7 | -
Hydrolysis of Trans7, 10-Hexadecadienoylcoa to 7Z, 10Z-Hexadecadienoic Acid (No2) | 1.5964e-07 prot_O14734 [extracellular] + pmet_THEXDDm [mitochondria] => CoA [mitochondria] + H+ [mitochondria] + 7Z,10Z-Hexadecadienoic Acid [mitochondria] | several | - | ACOT8 | -
Hydrolysis of Trans7, 10-Hexadecadienoylcoa to 7Z, 10Z-Hexadecadienoic Acid (No3) | pmet_THEXDDm [mitochondria] + 1.5964e-07 prot_Q9NPJ3 [extracellular] => CoA [mitochondria] + H+ [mitochondria] + 7Z,10Z-Hexadecadienoic Acid [mitochondria] | several | - | ACOT13 | -
Hydrolysis of Trans7, 10-Hexadecadienoylcoa to 7Z, 10Z-Hexadecadienoic Acid (No4) | 8.4175e-07 prot_P49753 [extracellular] + pmet_THEXDDm [mitochondria] => CoA [mitochondria] + H+ [mitochondria] + 7Z,10Z-Hexadecadienoic Acid [mitochondria] | several | - | ACOT2 | -
Uptake of Vaccenic Acid (arm) | ATP [cytosol] + cis-vaccenic acid [extracellular] + CoA [cytosol] => pmet_OCT11EFATP [cytosol] | several | - | SLC27A1 or SLC27A2 or SLC27A3 or SLC27A4 | -
Uptake of Vaccenic Acid (No1) | 4.6296e-05 prot_Q6PCB7 [extracellular] + pmet_OCT11EFATP [cytosol] => AMP [cytosol] + PPi [cytosol] + 11-Octadecenoyl Coenzyme A [cytosol] | several | - | SLC27A1 | -
Uptake of Vaccenic Acid (No2) | 0.0095785 prot_O14975 [extracellular] + pmet_OCT11EFATP [cytosol] => AMP [cytosol] + PPi [cytosol] + 11-Octadecenoyl Coenzyme A [cytosol] | several | - | SLC27A2 | -
Uptake of Vaccenic Acid (No3) | 4.6296e-05 prot_Q5K4L6 [extracellular] + pmet_OCT11EFATP [cytosol] => AMP [cytosol] + PPi [cytosol] + 11-Octadecenoyl Coenzyme A [cytosol] | several | - | SLC27A3 | -
Uptake of Vaccenic Acid (No4) | 4.6296e-05 prot_Q6P1M0 [extracellular] + pmet_OCT11EFATP [cytosol] => AMP [cytosol] + PPi [cytosol] + 11-Octadecenoyl Coenzyme A [cytosol] | several | - | SLC27A4 | -
Hydrolysis of Fatty Acyl Coenzyme A (14:1) (No1) | H2O [cytosol] + Tetradecenoyl Coenzyme A (N-C14:1) [cytosol] + 8.4175e-07 prot_Q86TX2 [extracellular] => (9E)-tetradecenoic acid [cytosol] + CoA [cytosol] + H+ [cytosol] | several | - | ACOT1 | -
Dehydrogenation of Heptadecanoyl Coa (No1) | FAD [mitochondria] + heptadecanoyl-CoA [mitochondria] + 0.00012346 prot_P28330 [extracellular] => FADH2 [mitochondria] + Trans-Delta-2-Heptadecanoyl Coenzyme A [mitochondria] | several | - | ACADL | -
Hydrolysis of Heptadecenoyl Coa (arm) | H2O + Trans-Delta-2-Heptadecanoyl Coenzyme A => pmet_HPDECEm | mitochondria | - | ACOT7 or ACOT8 or ACOT13 or ACOT2 | -
Hydrolysis of Heptadecenoyl Coa (No1) | 8.4175e-07 prot_O00154 [extracellular] + pmet_HPDECEm [mitochondria] => CoA [mitochondria] + H+ [mitochondria] + Trans-Delta-2-Heptadecanoic Acid [mitochondria] | several | - | ACOT7 | -
Hydrolysis of Heptadecenoyl Coa (No2) | 1.5964e-07 prot_O14734 [extracellular] + pmet_HPDECEm [mitochondria] => CoA [mitochondria] + H+ [mitochondria] + Trans-Delta-2-Heptadecanoic Acid [mitochondria] | several | - | ACOT8 | -
Hydrolysis of Heptadecenoyl Coa (No3) | 1.5964e-07 prot_Q9NPJ3 [extracellular] + pmet_HPDECEm [mitochondria] => CoA [mitochondria] + H+ [mitochondria] + Trans-Delta-2-Heptadecanoic Acid [mitochondria] | several | - | ACOT13 | -
Hydrolysis of Heptadecenoyl Coa (No4) | 8.4175e-07 prot_P49753 [extracellular] + pmet_HPDECEm [mitochondria] => CoA [mitochondria] + H+ [mitochondria] + Trans-Delta-2-Heptadecanoic Acid [mitochondria] | several | - | ACOT2 | -
Hydrolysis of Trans, Cis, Cis-2, 11, 14-Eicosatrienoyl Coenzyme A to Trans, Cis, Cis-2, 11, 14-Eicosatrienoic Acid (arm) | H2O + trans,cis,cis-2,11,14-eicosatrienoyl-CoA => pmet_EIC21114TRc | cytosol | - | ACOT7 or ACOT13 or ACOT1 | -
Hydrolysis of Trans, Cis, Cis-2, 11, 14-Eicosatrienoyl Coenzyme A to Trans, Cis, Cis-2, 11, 14-Eicosatrienoic Acid (No1) | 8.4175e-07 prot_O00154 [extracellular] + pmet_EIC21114TRc [cytosol] => CoA [cytosol] + H+ [cytosol] + Trans,Cis,Cis-2,11,14-Eicosatrienoic Acid [cytosol] | several | - | ACOT7 | -
Hydrolysis of Trans, Cis, Cis-2, 11, 14-Eicosatrienoyl Coenzyme A to Trans, Cis, Cis-2, 11, 14-Eicosatrienoic Acid (No2) | 1.5964e-07 prot_Q9NPJ3 [extracellular] + pmet_EIC21114TRc [cytosol] => CoA [cytosol] + H+ [cytosol] + Trans,Cis,Cis-2,11,14-Eicosatrienoic Acid [cytosol] | several | - | ACOT13 | -
Hydrolysis of Trans, Cis, Cis-2, 11, 14-Eicosatrienoyl Coenzyme A to Trans, Cis, Cis-2, 11, 14-Eicosatrienoic Acid (No3) | 8.4175e-07 prot_Q86TX2 [extracellular] + pmet_EIC21114TRc [cytosol] => CoA [cytosol] + H+ [cytosol] + Trans,Cis,Cis-2,11,14-Eicosatrienoic Acid [cytosol] | several | - | ACOT1 | -
Transport into the Mitochondria (Carnitine) | ocosatetraenoylcarnitine [cytosol] => ocosatetraenoylcarnitine [mitochondria] | several | - | SLC25A20 | -
Transport into the Mitochondria (Carnitine) (reversible) | ocosatetraenoylcarnitine [mitochondria] => ocosatetraenoylcarnitine [cytosol] | several | - | SLC25A20 | -
Transport into the Mitochondria (Carnitine) | eicosanoylcarnitine [cytosol] => eicosanoylcarnitine [mitochondria] | several | - | SLC25A20 | -
Transport into the Mitochondria (Carnitine) (reversible) | eicosanoylcarnitine [mitochondria] => eicosanoylcarnitine [cytosol] | several | - | SLC25A20 | -
C160 Transport into the Mitochondria | L-palmitoylcarnitine [cytosol] => L-palmitoylcarnitine [mitochondria] | several | - | SLC25A20 | -
C160 Transport into the Mitochondria (reversible) | L-palmitoylcarnitine [mitochondria] => L-palmitoylcarnitine [cytosol] | several | - | SLC25A20 | -
C161 Transport into the Mitochondria | palmitoleoyl-carnitine [cytosol] => palmitoleoyl-carnitine [mitochondria] | several | 2.3.1.21 | SLC25A20 | -
C161 Transport into the Mitochondria (reversible) | palmitoleoyl-carnitine [mitochondria] => palmitoleoyl-carnitine [cytosol] | several | 2.3.1.21 | SLC25A20 | -
C180 Transport into the Mitochondria | stearoylcarnitine [cytosol] => stearoylcarnitine [mitochondria] | several | - | SLC25A20 | -
C180 Transport into the Mitochondria (reversible) | stearoylcarnitine [mitochondria] => stearoylcarnitine [cytosol] | several | - | SLC25A20 | -
Arachidonic Acid Transport into the Mitochondria | arachidonyl-carnitine [cytosol] => arachidonyl-carnitine [mitochondria] | several | - | SLC25A20 | -
Arachidonic Acid Transport into the Mitochondria (reversible) | arachidonyl-carnitine [mitochondria] => arachidonyl-carnitine [cytosol] | several | - | SLC25A20 | -
Transport into the Mitochondria (Carnitine) | (7Z,10Z,13Z,16Z,19Z)-docosapentaenoylcarnitine [cytosol] => (7Z,10Z,13Z,16Z,19Z)-docosapentaenoylcarnitine [mitochondria] | several | - | SLC25A20 | -
Transport into the Mitochondria (Carnitine) (reversible) | (7Z,10Z,13Z,16Z,19Z)-docosapentaenoylcarnitine [mitochondria] => (7Z,10Z,13Z,16Z,19Z)-docosapentaenoylcarnitine [cytosol] | several | - | SLC25A20 | -
Transport into the Mitochondria (Carnitine) | (4Z,7Z,10Z,13Z,16Z)-docosapentaenoylcarnitine [cytosol] => (4Z,7Z,10Z,13Z,16Z)-docosapentaenoylcarnitine [mitochondria] | several | 3.5.4.12 | SLC25A20 | -
Transport into the Mitochondria (Carnitine) (reversible) | (4Z,7Z,10Z,13Z,16Z)-docosapentaenoylcarnitine [mitochondria] => (4Z,7Z,10Z,13Z,16Z)-docosapentaenoylcarnitine [cytosol] | several | 3.5.4.12 | SLC25A20 | -
Transport into the Mitochondria (Carnitine) | eicosatrienoylcarnitine [cytosol] => eicosatrienoylcarnitine [mitochondria] | several | - | SLC25A20 | -
Transport into the Mitochondria (Carnitine) (reversible) | eicosatrienoylcarnitine [mitochondria] => eicosatrienoylcarnitine [cytosol] | several | - | SLC25A20 | -
Transport of 8Z,11Z,14Z,17Z-Eicosatetraenoylcarnitine, Mitochondrial | (8Z,11Z,14Z,17Z)-eicosatetraenoylcarnitine [cytosol] => (8Z,11Z,14Z,17Z)-eicosatetraenoylcarnitine [mitochondria] | several | - | SLC25A20 | -
Transport of 8Z,11Z,14Z,17Z-Eicosatetraenoylcarnitine, Mitochondrial (reversible) | (8Z,11Z,14Z,17Z)-eicosatetraenoylcarnitine [mitochondria] => (8Z,11Z,14Z,17Z)-eicosatetraenoylcarnitine [cytosol] | several | - | SLC25A20 | -
Electron Transfer Flavoprotein | FADH2 + Electron Transfer Flavoprotein Oxidized => FAD + Electron Transfer Flavoprotein Reduced | mitochondria | - | ETFB and ETFA | -
Electron Transfer Flavoprotein-Ubiquinone Oxidoreductase (No1) | ubiquinone [mitochondria] + Electron Transfer Flavoprotein Reduced [mitochondria] + 3.4125e-06 prot_Q16134 [extracellular] => ubiquinol [mitochondria] + Electron Transfer Flavoprotein Oxidized [mitochondria] | several | - | ETFDH | -
Heptadecanoate Transport into the Mitochondria | heptadecanoylcarnitine [cytosol] => heptadecanoylcarnitine [mitochondria] | several | 1.1.1.88 | SLC25A20 | -
Heptadecanoate Transport into the Mitochondria (reversible) | heptadecanoylcarnitine [mitochondria] => heptadecanoylcarnitine [cytosol] | several | 1.1.1.88 | SLC25A20 | -
Transport into the Mitochondria (Carnitine) | (6Z,9Z)-octadecadienoylcarnitine [cytosol] => (6Z,9Z)-octadecadienoylcarnitine [mitochondria] | several | 4.4.1.5 | SLC25A20 | -
Transport into the Mitochondria (Carnitine) (reversible) | (6Z,9Z)-octadecadienoylcarnitine [mitochondria] => (6Z,9Z)-octadecadienoylcarnitine [cytosol] | several | 4.4.1.5 | SLC25A20 | -
Transport into the Mitochondria (Carnitine) | linoleic-carnitine [cytosol] => linoleic-carnitine [mitochondria] | several | - | SLC25A20 | -
Transport into the Mitochondria (Carnitine) (reversible) | linoleic-carnitine [mitochondria] => linoleic-carnitine [cytosol] | several | - | SLC25A20 | -
Transport into the Mitochondria (Carnitine) | gamma-linolenoylcarnitine [cytosol] => gamma-linolenoylcarnitine [mitochondria] | several | - | SLC25A20 | -
Transport into the Mitochondria (Carnitine) (reversible) | gamma-linolenoylcarnitine [mitochondria] => gamma-linolenoylcarnitine [cytosol] | several | - | SLC25A20 | -
Transport into the Mitochondria from Cytosol (Carnitine) | O-propanoylcarnitine [cytosol] => O-propanoylcarnitine [mitochondria] | several | - | SLC25A20 | -
Transport into the Mitochondria from Cytosol (Carnitine) (reversible) | O-propanoylcarnitine [mitochondria] => O-propanoylcarnitine [cytosol] | several | - | SLC25A20 | -
Pentadecanoate Transport into the Mitochondria | pentadecanoylcarnitine [cytosol] => pentadecanoylcarnitine [mitochondria] | several | 4.2.1.17 | SLC25A20 | -
Pentadecanoate Transport into the Mitochondria (reversible) | pentadecanoylcarnitine [mitochondria] => pentadecanoylcarnitine [cytosol] | several | 4.2.1.17 | SLC25A20 | -
Transport into the Mitochondria (Carnitine) | (6Z,9Z,12Z,15Z)-octadecatetraenoylcarnitine [cytosol] => (6Z,9Z,12Z,15Z)-octadecatetraenoylcarnitine [mitochondria] | several | 2.4.99.7 | SLC25A20 | -
Transport into the Mitochondria (Carnitine) (reversible) | (6Z,9Z,12Z,15Z)-octadecatetraenoylcarnitine [mitochondria] => (6Z,9Z,12Z,15Z)-octadecatetraenoylcarnitine [cytosol] | several | 2.4.99.7 | SLC25A20 | -
Transport into the Mitochondria (Carnitine) | (5Z,8Z,11Z,14Z,17Z)-eicosapentaenoylcarnitine [cytosol] => (5Z,8Z,11Z,14Z,17Z)-eicosapentaenoylcarnitine [mitochondria] | several | 1.11.1.7 | SLC25A20 | -
Transport into the Mitochondria (Carnitine) (reversible) | (5Z,8Z,11Z,14Z,17Z)-eicosapentaenoylcarnitine [mitochondria] => (5Z,8Z,11Z,14Z,17Z)-eicosapentaenoylcarnitine [cytosol] | several | 1.11.1.7 | SLC25A20 | -
Fatty-Acid- Coenzyme A Ligase (No1) | ATP [cytosol] + CoA [cytosol] + Phytanate [cytosol] + 0.0095785 prot_O14975 [extracellular] => AMP [cytosol] + phytanoyl-CoA [cytosol] + PPi [cytosol] | several | - | SLC27A2 | -
Fatty-Acid- Coenzyme A Ligase (reversible) (No1) | AMP [cytosol] + phytanoyl-CoA [cytosol] + PPi [cytosol] + 0.00023148 prot_O14975 [extracellular] => ATP [cytosol] + CoA [cytosol] + Phytanate [cytosol] | several | - | SLC27A2 | -
Peroxisomal Acyl Coenzyme A Thioesterase (No1) | H2O [peroxisome] + phytanoyl-CoA [peroxisome] + 8.4175e-07 prot_P49753 [extracellular] => CoA [peroxisome] + H+ [peroxisome] + Phytanate [peroxisome] | several | - | ACOT2 | -
Fatty Acid Activation (C16Br), Peroxisomal (No1) | ATP [peroxisome] + CoA [peroxisome] + Phytanate [peroxisome] + 0.0095785 prot_O14975 [extracellular] => AMP [peroxisome] + phytanoyl-CoA [peroxisome] + PPi [peroxisome] | several | - | SLC27A2 | -
RE1516X (arm) | FAD + linoleoyl-CoA => pmet_RE1516X | peroxisome | - | ACOX3 or ACOX1 | -
RE1516X (No1) | 12.8601 prot_O15254 [extracellular] + pmet_RE1516X [peroxisome] => FADH2 [peroxisome] + trans,cis,cis-2,9,12-octadecatrienoyl-CoA [peroxisome] | several | - | ACOX3 | -
RE1516X (reversible) (arm) | FADH2 + trans,cis,cis-2,9,12-octadecatrienoyl-CoA => pmet_RE1516X_REV | peroxisome | - | ACOX3 or ACOX1 | -
RE1516X (reversible) (No1) | 12.8601 prot_O15254 [extracellular] + pmet_RE1516X_REV [peroxisome] => FAD [peroxisome] + linoleoyl-CoA [peroxisome] | several | - | ACOX3 | -
RE1516X (reversible) (No2) | 12.8601 prot_Q15067 [extracellular] + pmet_RE1516X_REV [peroxisome] => FAD [peroxisome] + linoleoyl-CoA [peroxisome] | several | - | ACOX1 | -
RE1516X (No2) | 12.8601 prot_Q15067 [extracellular] + pmet_RE1516X [peroxisome] => FADH2 [peroxisome] + trans,cis,cis-2,9,12-octadecatrienoyl-CoA [peroxisome] | several | - | ACOX1 | -
RE1517X (arm) | cis,cis-palmito-7,10-dienoyl-CoA + FAD => pmet_RE1517X | peroxisome | - | ACOX3 or ACOX1 | -
RE1517X (No1) | 12.8601 prot_O15254 [extracellular] + pmet_RE1517X [peroxisome] => FADH2 [peroxisome] + trans,cis,cis-2,7,10-hexadecatrienoyl-CoA [peroxisome] | several | - | ACOX3 | -
RE1517X (reversible) (arm) | FADH2 + trans,cis,cis-2,7,10-hexadecatrienoyl-CoA => pmet_RE1517X_REV | peroxisome | - | ACOX3 or ACOX1 | -
RE1517X (reversible) (No1) | 12.8601 prot_O15254 [extracellular] + pmet_RE1517X_REV [peroxisome] => cis,cis-palmito-7,10-dienoyl-CoA [peroxisome] + FAD [peroxisome] | several | - | ACOX3 | -
RE1517X (reversible) (No2) | 12.8601 prot_Q15067 [extracellular] + pmet_RE1517X_REV [peroxisome] => cis,cis-palmito-7,10-dienoyl-CoA [peroxisome] + FAD [peroxisome] | several | - | ACOX1 | -
RE1517X (No2) | 12.8601 prot_Q15067 [extracellular] + pmet_RE1517X [peroxisome] => FADH2 [peroxisome] + trans,cis,cis-2,7,10-hexadecatrienoyl-CoA [peroxisome] | several | - | ACOX1 | -
RE1518X (arm) | cis,cis-myristo-5,8-dienoyl-CoA + FAD => pmet_RE1518X | peroxisome | - | ACOX3 or ACOX1 | -
RE1518X (No1) | 12.8601 prot_O15254 [extracellular] + pmet_RE1518X [peroxisome] => FADH2 [peroxisome] + trans-2-cis,cis-5,8-tetradecatrienoyl-CoA [peroxisome] | several | - | ACOX3 | -
RE1518X (reversible) (arm) | FADH2 + trans-2-cis,cis-5,8-tetradecatrienoyl-CoA => pmet_RE1518X_REV | peroxisome | - | ACOX3 or ACOX1 | -
RE1518X (reversible) (No1) | 12.8601 prot_O15254 [extracellular] + pmet_RE1518X_REV [peroxisome] => cis,cis-myristo-5,8-dienoyl-CoA [peroxisome] + FAD [peroxisome] | several | - | ACOX3 | -
RE1518X (reversible) (No2) | 12.8601 prot_Q15067 [extracellular] + pmet_RE1518X_REV [peroxisome] => cis,cis-myristo-5,8-dienoyl-CoA [peroxisome] + FAD [peroxisome] | several | - | ACOX1 | -
RE1518X (No2) | 12.8601 prot_Q15067 [extracellular] + pmet_RE1518X [peroxisome] => FADH2 [peroxisome] + trans-2-cis,cis-5,8-tetradecatrienoyl-CoA [peroxisome] | several | - | ACOX1 | -
Dodecenoyl Coenzyme A Isomerase (arm) | cis,cis-3,6-dodecadienoyl-CoA => pmet_RE1573X | peroxisome | - | EHHADH or ECI2 | -
Dodecenoyl Coenzyme A Isomerase (No1) | 1.5288e-07 prot_Q08426 [extracellular] + pmet_RE1573X [peroxisome] => trans,cis-lauro-2,6-dienoyl-CoA [peroxisome] | several | - | EHHADH | -
Dodecenoyl Coenzyme A Isomerase (reversible) (arm) | trans,cis-lauro-2,6-dienoyl-CoA => pmet_RE1573X_REV | peroxisome | - | EHHADH or ECI2 | -
Dodecenoyl Coenzyme A Isomerase (reversible) (No1) | 1.5288e-07 prot_Q08426 [extracellular] + pmet_RE1573X_REV [peroxisome] => cis,cis-3,6-dodecadienoyl-CoA [peroxisome] | several | - | EHHADH | -
Dodecenoyl Coenzyme A Isomerase (reversible) (No2) | 1.0175e-05 prot_O75521 [extracellular] + pmet_RE1573X_REV [peroxisome] => cis,cis-3,6-dodecadienoyl-CoA [peroxisome] | several | - | ECI2 | -
Dodecenoyl Coenzyme A Isomerase (No2) | 1.0175e-05 prot_O75521 [extracellular] + pmet_RE1573X [peroxisome] => trans,cis-lauro-2,6-dienoyl-CoA [peroxisome] | several | - | ECI2 | -
RE2913X (arm) | FAD + palmitoleoyl-CoA => pmet_RE2913X | peroxisome | - | ACOX3 or ACOX1 | -
RE2913X (No1) | 12.8601 prot_O15254 [extracellular] + pmet_RE2913X [peroxisome] => FADH2 [peroxisome] + trans,cis-hexadeca-2,9-dienoyl-CoA [peroxisome] | several | - | ACOX3 | -
RE2913X (reversible) (arm) | FADH2 + trans,cis-hexadeca-2,9-dienoyl-CoA => pmet_RE2913X_REV | peroxisome | - | ACOX3 or ACOX1 | -
RE2913X (reversible) (No1) | 12.8601 prot_O15254 [extracellular] + pmet_RE2913X_REV [peroxisome] => FAD [peroxisome] + palmitoleoyl-CoA [peroxisome] | several | - | ACOX3 | -
RE2913X (reversible) (No2) | 12.8601 prot_Q15067 [extracellular] + pmet_RE2913X_REV [peroxisome] => FAD [peroxisome] + palmitoleoyl-CoA [peroxisome] | several | - | ACOX1 | -
RE2913X (No2) | 12.8601 prot_Q15067 [extracellular] + pmet_RE2913X [peroxisome] => FADH2 [peroxisome] + trans,cis-hexadeca-2,9-dienoyl-CoA [peroxisome] | several | - | ACOX1 | -
RE2914X (arm) | (7Z)-tetradecenoyl-CoA + FAD => pmet_RE2914X | peroxisome | - | ACOX3 or ACOX1 | -
RE2914X (No1) | 12.8601 prot_O15254 [extracellular] + pmet_RE2914X [peroxisome] => FADH2 [peroxisome] + trans,cis-myristo-2,7-dienoyl-CoA [peroxisome] | several | - | ACOX3 | -
RE2914X (reversible) (arm) | FADH2 + trans,cis-myristo-2,7-dienoyl-CoA => pmet_RE2914X_REV | peroxisome | - | ACOX3 or ACOX1 | -
RE2914X (reversible) (No1) | 12.8601 prot_O15254 [extracellular] + pmet_RE2914X_REV [peroxisome] => (7Z)-tetradecenoyl-CoA [peroxisome] + FAD [peroxisome] | several | - | ACOX3 | -
RE2914X (reversible) (No2) | 12.8601 prot_Q15067 [extracellular] + pmet_RE2914X_REV [peroxisome] => (7Z)-tetradecenoyl-CoA [peroxisome] + FAD [peroxisome] | several | - | ACOX1 | -
RE2914X (No2) | 12.8601 prot_Q15067 [extracellular] + pmet_RE2914X [peroxisome] => FADH2 [peroxisome] + trans,cis-myristo-2,7-dienoyl-CoA [peroxisome] | several | - | ACOX1 | -
Phytanoyl Coenzyme A Dioxygenase (No1) | AKG [peroxisome] + O2 [peroxisome] + 3(S)-Phytanoyl Coenzyme A [peroxisome] + 9.8666 prot_O14832 [extracellular] => CO2 [peroxisome] + succinate [peroxisome] + 3(S)-2-Hydroxyphytanoyl Coenzyme A [peroxisome] | several | - | PHYH | -
Phytanate- Coenzyme A Ligase (No1) | ATP [peroxisome] + CoA [peroxisome] + phytanic acid [peroxisome] + 0.0095785 prot_O14975 [extracellular] => AMP [peroxisome] + PPi [peroxisome] + 3(S)-Phytanoyl Coenzyme A [peroxisome] | several | - | SLC27A2 | -
Phytanate- Coenzyme A Ligase (reversible) (No1) | AMP [peroxisome] + PPi [peroxisome] + 3(S)-Phytanoyl Coenzyme A [peroxisome] + 0.00023148 prot_O14975 [extracellular] => ATP [peroxisome] + CoA [peroxisome] + phytanic acid [peroxisome] | several | - | SLC27A2 | -
RE3147R (No1) | (4Z,7Z,10Z,13Z,16Z,19Z)-docosahexaenoyl-CoA [endoplasmic reticulum] + 3 H+ [endoplasmic reticulum] + NADPH [endoplasmic reticulum] + 3.8052e-06 prot_Q9BW60 [extracellular] => (7Z,10Z,13Z,16Z)-docosatetraenoyl-CoA [endoplasmic reticulum] + NADP+ [endoplasmic reticulum] | several | - | ELOVL1 | -
RE3147R (reversible) (No1) | (7Z,10Z,13Z,16Z)-docosatetraenoyl-CoA [endoplasmic reticulum] + NADP+ [endoplasmic reticulum] + 1.4172e-07 prot_Q9BW60 [extracellular] => (4Z,7Z,10Z,13Z,16Z,19Z)-docosahexaenoyl-CoA [endoplasmic reticulum] + 3 H+ [endoplasmic reticulum] + NADPH [endoplasmic reticulum] | several | - | ELOVL1 | -